output (mishakula-group/BioEMMA_article): 5-aminoimidazole ribonucleotide biosynthesis II
Organism: an organism or community that the file does not name
4 reactions and 3 genes.

1. 5-phosphoribosylamine:diphosphate phospho-alpha-D-ribosyltransferase (glutamate-amidating), EC 2.4.2.14
   H2O + L-Glutamine + PRPP => PPi + H+ + L-Glutamate + 5-Phosphoribosylamine  (cytosol)
   Genes: GJPNBCKF_01038

2. 5-Phospho-D-ribosylamine:glycine ligase (ADP-forming), EC 6.3.4.13, 6.3.1.3
   ATP + Glycine + 5-Phosphoribosylamine => Phosphate + H+ + ADP + GAR  (cytosol)
   Genes: GJPNBCKF_04111

3. 5'-Phosphoribosylformylglycinamide:L-glutamine amido-ligase (ADP-forming), EC 6.3.5.3
   H2O + ATP + L-Glutamine + N-Formyl-GAR => Phosphate + H+ + ADP + L-Glutamate + 5'-Phosphoribosylformylglycinamidine  (cytosol)

4. 2-(Formamido)-N1-(5-phosphoribosyl)acetamidine cyclo-ligase (ADP-forming), EC 6.3.3.1
   ATP + 5'-Phosphoribosylformylglycinamidine => Phosphate + H+ + ADP + AIR  (cytosol)
   Genes: GJPNBCKF_01217